One subsystem of PnecC-FNE-F8 (celawson87/reverseEcology), a genome-scale metabolic model of an organism or community that the file does not name: 18 reactions and 7 genes.
The model file names no subsystems; reactions are grouped by the subsystem or pathway that their identifiers have in BiGG, VMH, KEGG or MetaCyc, so a group may be only a fragment of its pathway.

reaction | equation | compartment | EC | gene rule | PMID
(S)-3-Hydroxytetradecanoyl-CoA hydro-lyase | (S)-3-Hydroxytetradecanoyl-CoA ⇌ H2O + (2E)-Tetradecenoyl-CoA | cytosol | 4.2.1.17, 4.2.1.74 | PnecC-FNE-F8_CDS_2732 or PnecC-FNE-F8_CDS_2624 or PnecC-FNE-F8_CDS_2729 | -
Lauroyl-CoA:acetyl-CoA C-acyltransferase | Acetyl-CoA + Lauroyl-CoA ⇌ CoA + 3-Oxotetradecanoyl-CoA | cytosol | 2.3.1.16 | PnecC-FNE-F8_CDS_2782 or PnecC-FNE-F8_CDS_2982 or PnecC-FNE-F8_CDS_2731 | -
(S)-3-Hydroxytetradecanoyl-CoA:NAD+ oxidoreductase | NAD + (S)-3-Hydroxytetradecanoyl-CoA ⇌ NADH + H+ + 3-Oxotetradecanoyl-CoA | cytosol | 1.1.1.211, 1.1.1.35 | unknown gene and PnecC-FNE-F8_CDS_2732 | -
(S)-Hydroxydecanoyl-CoA:NAD+ oxidoreductase | NAD + (S)-Hydroxydecanoyl-CoA ⇌ NADH + H+ + 3-Oxodecanoyl-CoA | cytosol | 1.1.1.211, 1.1.1.35 | unknown gene and PnecC-FNE-F8_CDS_2732 | -
Octanoyl-CoA:acetyl-CoA C-acyltransferase | Acetyl-CoA + Octanoyl-CoA ⇌ CoA + 3-Oxodecanoyl-CoA | cytosol | 2.3.1.16 | PnecC-FNE-F8_CDS_2782 or PnecC-FNE-F8_CDS_2982 or PnecC-FNE-F8_CDS_2731 | -
(S)-Hydroxydecanoyl-CoA hydro-lyase | (S)-Hydroxydecanoyl-CoA ⇌ H2O + (2E)-Decenoyl-CoA | cytosol | 4.2.1.17, 4.2.1.74 | PnecC-FNE-F8_CDS_2732 or PnecC-FNE-F8_CDS_2624 or PnecC-FNE-F8_CDS_2729 | -
(S)-3-Hydroxydodecanoyl-CoA hydro-lyase | (S)-3-Hydroxydodecanoyl-CoA ⇌ H2O + (2E)-Dodecenoyl-CoA | cytosol | 4.2.1.17, 4.2.1.74 | PnecC-FNE-F8_CDS_2732 or PnecC-FNE-F8_CDS_2624 or PnecC-FNE-F8_CDS_2729 | -
Hexanoyl-CoA:acetyl-CoA C-acyltransferase | Acetyl-CoA + Hexanoyl-CoA ⇌ CoA + 3-Oxooctanoyl-CoA | cytosol | 2.3.1.16 | PnecC-FNE-F8_CDS_2782 or PnecC-FNE-F8_CDS_2982 or PnecC-FNE-F8_CDS_2731 | -
(S)-Hydroxyoctanoyl-CoA:NAD+ oxidoreductase | NAD + (S)-Hydroxyoctanoyl-CoA ⇌ NADH + H+ + 3-Oxooctanoyl-CoA | cytosol | 1.1.1.211, 1.1.1.35 | unknown gene and PnecC-FNE-F8_CDS_2732 | -
(S)-3-Hydroxyhexadecanoyl-CoA:NAD+ oxidoreductase | NAD + (S)-3-Hydroxyhexadecanoyl-CoA ⇌ NADH + H+ + 3-Oxopalmitoyl-CoA | cytosol | 1.1.1.211, 1.1.1.35 | unknown gene and PnecC-FNE-F8_CDS_2732 | -
myristoyl-CoA:acetylCoA C-myristoyltransferase | Acetyl-CoA + Myristoyl-CoA ⇌ CoA + 3-Oxopalmitoyl-CoA | cytosol | 2.3.1.155, 2.3.1.16 | PnecC-FNE-F8_CDS_2782 or PnecC-FNE-F8_CDS_2982 or PnecC-FNE-F8_CDS_2731 | -
(S)-3-Hydroxydodecanoyl-CoA:NAD+ oxidoreductase | NAD + (S)-3-Hydroxydodecanoyl-CoA ⇌ NADH + H+ + 3-Oxododecanoyl-CoA | cytosol | 1.1.1.211, 1.1.1.35 | unknown gene and PnecC-FNE-F8_CDS_2732 | -
Decanoyl-CoA:acetyl-CoA C-acyltransferase | Acetyl-CoA + Decanoyl-CoA ⇌ CoA + 3-Oxododecanoyl-CoA | cytosol | 2.3.1.16 | PnecC-FNE-F8_CDS_2782 or PnecC-FNE-F8_CDS_2982 or PnecC-FNE-F8_CDS_2731 | -
(S)-Hydroxyhexanoyl-CoA hydro-lyase | (S)-Hydroxyhexanoyl-CoA ⇌ H2O + (2E)-Hexenoyl-CoA | cytosol | 4.2.1.-, 4.2.1.17, 4.2.1.74 | PnecC-FNE-F8_CDS_2732 or PnecC-FNE-F8_CDS_2624 or PnecC-FNE-F8_CDS_2729 | -
Acetyl-CoA:acetyl-CoA C-acetyltransferase | Acetyl-CoA + Butyryl-CoA ⇌ CoA + 3-Oxohexanoyl-CoA | cytosol | 2.3.1.16, 2.3.1.9 | (PnecC-FNE-F8_CDS_2782 or PnecC-FNE-F8_CDS_2982 or PnecC-FNE-F8_CDS_2731) or (PnecC-FNE-F8_CDS_4514 or PnecC-FNE-F8_CDS_2782 or PnecC-FNE-F8_CDS_2982 or PnecC-FNE-F8_CDS_2731) | -
(S)-Hydroxyhexanoyl-CoA:NAD+ oxidoreductase | NAD + (S)-Hydroxyhexanoyl-CoA ⇌ NADH + H+ + 3-Oxohexanoyl-CoA | cytosol | 1.1.1.211, 1.1.1.35 | unknown gene and PnecC-FNE-F8_CDS_2732 | -
(S)-3-Hydroxyhexadecanoyl-CoA hydro-lyase | (S)-3-Hydroxyhexadecanoyl-CoA ⇌ H2O + (2E)-Hexadecenoyl-CoA | cytosol | 4.2.1.17, 4.2.1.74 | PnecC-FNE-F8_CDS_2732 or PnecC-FNE-F8_CDS_2624 or PnecC-FNE-F8_CDS_2729 | -
(S)-Hydroxyoctanoyl-CoA hydro-lyase | (S)-Hydroxyoctanoyl-CoA ⇌ H2O + (2E)-Octenoyl-CoA | cytosol | 4.2.1.17, 4.2.1.74 | PnecC-FNE-F8_CDS_2732 or PnecC-FNE-F8_CDS_2624 or PnecC-FNE-F8_CDS_2729 | -

Subsystem: Fatty acid elongation